GPB:bin_000082 (msysbio/microbetag): Metabolite Repair
Organism: an organism or community that the file does not name
8 reactions and 2 genes.
The model file names no subsystems; reactions are grouped by the subsystem or pathway that their identifiers have in BiGG, VMH, KEGG or MetaCyc, so a group may be only a fragment of its pathway.

1. NADH hydratase
   H2O + NADH => (R)-NADHX  (cytosol)
   Genes: GPB_bin_000082_GPB_bin_000082_contig_000001_2469 (can also be spontaneous)

2. NADHX epimerase
   Adenosine 5'-(3-{5-[(2S)-5-carbamoyl-2-hydroxy-3,4-dihydropyridin-1-yl]-5-deoxy-?-D-ribofuranosyl} dihydrogen diphosphate) <=> (R)-NADHX  (cytosol)
   Genes: GPB_bin_000082_GPB_bin_000082_contig_000001_2576

3. NADH hydratase
   H2O + NADH => Adenosine 5'-(3-{5-[(2S)-5-carbamoyl-2-hydroxy-3,4-dihydropyridin-1-yl]-5-deoxy-?-D-ribofuranosyl} dihydrogen diphosphate)  (cytosol)
   Genes: GPB_bin_000082_GPB_bin_000082_contig_000001_2469 (can also be spontaneous)

4. NADHX dehydratase
   ADP + Adenosine 5'-(3-{5-[(2S)-5-carbamoyl-2-hydroxy-3,4-dihydropyridin-1-yl]-5-deoxy-?-D-ribofuranosyl} dihydrogen diphosphate) => AMP + H+ + NADH + Phosphate  (cytosol)
   Genes: GPB_bin_000082_GPB_bin_000082_contig_000001_2576

5. NADPH hydratase
   H2O + NADPH => (R)-NADPHX  (cytosol)
   Genes: GPB_bin_000082_GPB_bin_000082_contig_000001_2469 (can also be spontaneous)

6. NADPHX epimerase
   (R)-NADPHX <=> (S)-NADPHX  (cytosol)
   Genes: GPB_bin_000082_GPB_bin_000082_contig_000001_2576

7. NADPHX dehydratase
   ADP + (S)-NADPHX => AMP + H+ + NADPH + Phosphate  (cytosol)
   Genes: GPB_bin_000082_GPB_bin_000082_contig_000001_2576

8. NADPH hydratase
   H2O + NADPH => (S)-NADPHX  (cytosol)
   Genes: GPB_bin_000082_GPB_bin_000082_contig_000001_2469 (can also be spontaneous)